Murein Biosynthesis in Escherichia coli str. K-12 substr. MG1655
Subsystem of model_PKT (anicetdji/metabolic-modelling), a genome-scale metabolic model of Escherichia coli str. K-12 substr. MG1655. It holds 15 reactions and 10 genes.
The model file names no subsystems; reactions are grouped by the subsystem or pathway that their identifiers have in BiGG, VMH, KEGG or MetaCyc, so a group may be only a fragment of its pathway.

reaction | equation | compartment | EC | gene rule | PMID
MPTG: murein polymerizing transglycosylase | 2 Undecaprenyl-diphospho-N-acetylmuramoyl-(N-acetylglucosamine)-L-ala-D-glu-meso-2,6-diaminopimeloyl-D-ala-D-ala [cytoplasm] => 2 H+ [cytoplasm] + two linked disacharide pentapeptide murein units (uncrosslinked, middle of chain) [periplasm] + 2 Undecaprenyl diphosphate [cytoplasm] | several | - | (mrcA [b3396] and murJ [b1069]) or (mrcB [b0149] and murJ [b1069]) or (murJ [b1069] and pbpC [b2519]) | -
MCTP1App: murein crosslinking transpeptidase 1A:(A2pm->D-ala) (periplasm) | two linked disacharide pentapeptide murein units (uncrosslinked, middle of chain) => D-Alanine + two disacharide linked murein units, pentapeptide crosslinked tetrapeptide (A2pm->D-ala) (middle of chain) | periplasm | - | ftsI [b0084] or mrdA [b0635] or mrcB [b0149] or mrcA [b3396] | -
MDDCP1pp: murein D,D-carboxypeptidase (murein5px4p) (periplasm) | H2O + two disacharide linked murein units, pentapeptide crosslinked tetrapeptide (A2pm->D-ala) (middle of chain) => D-Alanine + two disacharide linked murein units, tetrapeptide corsslinked tetrapeptide (A2pm->D-ala) (middle of chain) | periplasm | 3.4.16.4 | dacA [b0632] or dacB [b3182] or dacC [b0839] or dacD [b2010] | -
MLDCP1App: murein L,D-carboxypeptidase (murein5px4p) (periplasm) | H2O + two disacharide linked murein units, pentapeptide crosslinked tetrapeptide (A2pm->D-ala) (middle of chain) => D-Alanyl-D-alanine + two disacharide linked murein units, tripeptide crosslinked tetrapeptide (A2pm->D-ala) (middle of chain) | periplasm | 3.4.17.13 | - | -
MCTP1Bpp: murein crosslinking transpeptidase 1B:(A2pm->A2pm) (periplasm) | two linked disacharide pentapeptide murein units (uncrosslinked, middle of chain) => D-Alanyl-D-alanine + two disacharide linked murein units, pentapeptide corsslinked tripeptide (A2pm->A2pm) (middle of chain) | periplasm | - | mrcB [b0149] or mrcA [b3396] | -
MLDCP3App: murein L,D-carboxypeptidase (murein5px3p) (periplasm) | H2O + two disacharide linked murein units, pentapeptide corsslinked tripeptide (A2pm->A2pm) (middle of chain) => D-Alanyl-D-alanine + two disacharide linked murein units, tripeptide crosslinked tripeptide (A2pm->A2pm) (middle of chain) | periplasm | 3.4.17.13 | - | -
MDDCP3pp: murein D,D-carboxypeptidase (murein5p5p) (periplasm) | H2O + two linked disacharide pentapeptide murein units (uncrosslinked, middle of chain) => D-Alanine + two linked disacharide pentapeptide and tetrapeptide murein units (uncrosslinked, middle of chain) | periplasm | 3.4.16.4 | dacA [b0632] or dacB [b3182] or dacC [b0839] or dacD [b2010] | -
MDDCP4pp: murein D,D-carboxypeptidase (murein5p4p) (periplasm) | H2O + two linked disacharide pentapeptide and tetrapeptide murein units (uncrosslinked, middle of chain) => D-Alanine + two linked disacharide tetrapeptide murein units (uncrosslinked, middle of chain) | periplasm | 3.4.16.4 | dacA [b0632] or dacB [b3182] or dacC [b0839] or dacD [b2010] | -
MLDCP1Bpp: murein L,D-carboxypeptidase (murein4p4p) (periplasm) | H2O + two linked disacharide tetrapeptide murein units (uncrosslinked, middle of chain) => D-Alanine + two linked disacharide tetrapeptide and tripeptide murein units (uncrosslinked, middle of chain) | periplasm | 3.4.17.13 | - | -
MLDCP2Bpp: murein L,D-carboxypeptidase (murein4p3p) (periplasm) | H2O + two linked disacharide tetrapeptide and tripeptide murein units (uncrosslinked, middle of chain) => D-Alanine + two linked disacharide tripeptide murein units (uncrosslinked, middle of chain) | periplasm | 3.4.17.13 | - | -
MLDCP2App: murein L,D-carboxypeptidase (murein5p5p) (periplasm) | H2O + two linked disacharide pentapeptide murein units (uncrosslinked, middle of chain) => D-Alanyl-D-alanine + two linked disacharide pentapeptide and tripeptide murein units (uncrosslinked, middle of chain) | periplasm | 3.4.17.13 | - | -
MDDCP5pp: murein D,D-carboxypeptidase (murein5p3p) (periplasm) | H2O + two linked disacharide pentapeptide and tripeptide murein units (uncrosslinked, middle of chain) => D-Alanine + two linked disacharide tetrapeptide and tripeptide murein units (uncrosslinked, middle of chain) | periplasm | 3.4.16.4 | dacA [b0632] or dacB [b3182] or dacC [b0839] or dacD [b2010] | -
MPTG2: murein polymerizing transglycosylase 2 (three linked units) | two linked disacharide pentapeptide murein units (uncrosslinked, middle of chain) [periplasm] + Undecaprenyl-diphospho-N-acetylmuramoyl-(N-acetylglucosamine)-L-ala-D-glu-meso-2,6-diaminopimeloyl-D-ala-D-ala [cytoplasm] => H+ [cytoplasm] + three linked disacharide pentapeptide murein units (uncrosslinked, middle of chain) [periplasm] + Undecaprenyl diphosphate [cytoplasm] | several | - | (mrcA [b3396] and murJ [b1069]) or (mrcB [b0149] and murJ [b1069]) or (murJ [b1069] and pbpC [b2519]) | -
MCTP2App: murein crosslinking transpeptidase 1A:(A2pm->D-ala) (periplasm) | three linked disacharide pentapeptide murein units (uncrosslinked, middle of chain) => 2 D-Alanine + three disacharide linked murein units (pentapeptide crosslinked tetrapeptide (A2pm->D-ala) tetrapeptide corsslinked tetrapeptide (A2pm->D-ala)) (middle of chain) | periplasm | - | ftsI [b0084] or mrdA [b0635] or mrcA [b3396] or mrcB [b0149] | -
MDDCP2pp: murein D,D-carboxypeptidase (murein5px4px4p) (periplasm) | H2O + three disacharide linked murein units (pentapeptide crosslinked tetrapeptide (A2pm->D-ala) tetrapeptide corsslinked tetrapeptide (A2pm->D-ala)) (middle of chain) => D-Alanine + three disacharide linked murein units (tetrapeptide crosslinked tetrapeptide (A2pm->D-ala) & tetrapeptide corsslinked tetrapeptide (A2pm->D-ala)) (middle of chain) | periplasm | 3.4.16.4 | dacA [b0632] or dacB [b3182] or dacC [b0839] or dacD [b2010] | -